Coenzyme A Biosynthesis in Bradyrhizobium diazoefficiens USDA 110
Subsystem of Bradyrhizobium_japonicum_USDA_110_SEED_model (yw595/SEED), a genome-scale metabolic model of Bradyrhizobium diazoefficiens USDA 110. It holds 10 reactions and 19 genes.

reaction | equation | compartment | EC | gene rule | PMID
rxn00912: 5,10-Methylenetetrahydrofolate:3-methyl-2-oxobutanoate | H2O + 3-Methyl-2-oxobutanoate + 5-10-Methylenetetrahydrofolate <-> Tetrahydrofolate + 2-Dehydropantoate | cytosol | 2.1.2.11 | (peg.1626) or (peg.2101) or (peg.4048) | -
rxn01790: (R)-Pantoate:NADP+ 2-oxidoreductase | NADP + Pantoate <-> NADPH + H+ + 2-Dehydropantoate | cytosol | 1.1.1.169 | (peg.117) or (peg.134) or (peg.3147) or (peg.4604) or (peg.589) or (peg.6335) or (peg.6396) or (peg.6497) | -
rxn00346: L-Aspartate 1-carboxy-lyase | L-Aspartate + H+ -> CO2 + beta-Alanine | cytosol | 4.1.1.15 | peg.2096 | -
rxn01791: (R)-Pantoate:beta-alanine ligase (AMP-forming) | ATP + beta-Alanine + Pantoate -> PPi + AMP + PAN | cytosol | 6.3.2.1 | (peg.1852) or (peg.2102) or (peg.5162) | -
rxn12510: ATP:pantothenate 4'-phosphotransferase | ATP + PAN <-> ADP + 4-phosphopantothenate | cytosol | 2.7.1.33 | peg.656 | -
rxn09177: phosphopantothenate-cysteine ligase | CTP + L-Cysteine + 4-phosphopantothenate -> PPi + CMP + (R)-4'-Phosphopantothenoyl-L-cysteine | cytosol | 6.3.2.5 | peg.759 | -
rxn02341: N-[(R)-4'-Phosphopantothenoyl]-L-cysteine carboxy-lyase | H+ + (R)-4'-Phosphopantothenoyl-L-cysteine -> CO2 + Phosphopantetheine | cytosol | 4.1.1.36 | peg.759 | -
rxn02175: ATP:pantetheine-4'-phosphate adenylyltransferase | ATP + Phosphopantetheine <-> PPi + Dephospho-CoA | cytosol | 2.7.7.3 | peg.4693 | -
rxn00100: ATP:dephospho-CoA 3'-phosphotransferase | ATP + Dephospho-CoA -> ADP + CoA | cytosol | 2.7.1.24 | peg.639 | -
rxn12512: (R)-4'-Phosphopantothenate:L-cysteine ligase | ATP + L-Cysteine + 4-phosphopantothenate -> PPi + AMP + (R)-4'-Phosphopantothenoyl-L-cysteine | cytosol | 6.3.2.5 | peg.759 | -

Genes: peg.1626, peg.2101, peg.4048, peg.639, peg.759, peg.1852, peg.2102, peg.5162, peg.656, peg.4693, peg.117, peg.134, peg.3147, peg.4604, peg.589, peg.6335, peg.6396, peg.6497, peg.2096